# Carotenoid biosynthesis - Diaphorobacter sp. MNS-0
KEGG pathway dim00906
Organism: Diaphorobacter sp. MNS-0 (Prokaryotes > Bacteria > Betaproteobacteria > Diaphorobacter)
The steps and any description are KEGG's general ones. This genome's genes are matched to them by orthology.
Only part of this genome's gene assignments is listed here.
Class: Metabolism > Metabolism of terpenoids and polyketides

Reactions
* Geranylgeranyl diphosphate => Prephytoene diphosphate. 2 Geranylgeranyl diphosphate <=> Diphosphate + Prephytoene diphosphate (R02065, EC 2.5.1.32). Catalysed by 15-cis-phytoene synthase: hpnD (K2L43_06165).
* Prephytoene diphosphate => 15-cis-Phytoene. Prephytoene diphosphate <=> Diphosphate + 15-cis-Phytoene (R04218, EC 2.5.1.32). Catalysed by 15-cis-phytoene synthase: hpnD.
* Prephytoene diphosphate => 15-cis-Phytoene. Prephytoene diphosphate <=> all-trans-Phytoene + Diphosphate (R07270, EC 2.5.1.32). Catalysed by 15-cis-phytoene synthase: hpnD.
